Pathway: Sulfur cycle - Xanthomonas oryzae pv. oryzae MAFF 311018
KEGG pathway xom01320
Organism: Xanthomonas oryzae pv. oryzae MAFF 311018 (Prokaryotes > Bacteria > other Gammaproteobacteria > Xanthomonas)
Genes are placed on KEGG's reference pathway by orthology. The organism may not use every step.
Class: Pathway map

[Assimilatory sulfate reduction, sulfate => H2S (module M00176, complete in this genome)]
Step 1: Sulfate => Adenylyl sulfate. ATP + Sulfate <=> Diphosphate + Adenylyl sulfate (R00529, EC 2.7.7.4). Catalysed by bifunctional enzyme CysN/CysC: XOO3197; sulfate adenylyltransferase subunit 2: XOO3198.
Step 2: Adenylyl sulfate => 3'-Phosphoadenylyl sulfate. ATP + Adenylyl sulfate <=> ADP + 3'-Phosphoadenylyl sulfate (R00509, EC 2.7.1.25). Catalysed by bifunctional enzyme CysN/CysC: XOO3197.
Step 3: 3'-Phosphoadenylyl sulfate => Sulfite. Thioredoxin + 3'-Phosphoadenylyl sulfate <=> Thioredoxin disulfide + Sulfite + Adenosine 3',5'-bisphosphate (R02021, EC 1.8.4.8). Catalysed by phosphoadenosine phosphosulfate reductase: XOO3201.
Step 4: Sulfite => Hydrogen sulfide. Hydrogen sulfide + 3 NADP+ + 3 H2O <=> Sulfite + 3 NADPH + 3 H+ (R00858, EC 1.8.1.2). Catalysed by sulfite reductase (NADPH) flavoprotein alpha-component: XOO0370, XOO3199; sulfite reductase (NADPH) hemoprotein beta-component: XOO3200.

[Further reactions]
  Hydrogen sulfide => L-Cysteine. O-Acetyl-L-serine + Hydrogen sulfide <=> L-Cysteine + Acetate (R00897, EC 2.5.1.47). Catalysed by cysteine synthase: XOO0688, XOO3209.

[Modules complete in this genome]
  Assimilatory sulfate reduction, sulfate => H2S (M00176)
